One subsystem of model (C-CoMP-STC/GEM-mit1002), a genome-scale metabolic model of an organism or community that the file does not name: 13 reactions and 11 genes.
The model file names no subsystems; reactions are grouped by the subsystem or pathway that their identifiers have in BiGG, VMH, KEGG or MetaCyc, so a group may be only a fragment of its pathway.

1. Carbon-dioxide:ammonia ligase (ADP-forming,carbamate-phosphorylating), EC 6.3.4.16
   H2O + 2 ATP + CO2 + NH3 → 2 ADP + Phosphate + 3 H+ + Carbamoylphosphate  (cytosol)
   Genes: GCF_001077695.1_assembly_NZ_JXRW01000003.1_43_CDS
   Rhea 10627; KEGG R00149; MetaNetX MNXR96884

2. L-Alanine:NAD+ oxidoreductase (deaminating), EC 1.4.1.1
   H2O + NAD + L-Alanine ⇌ NADH + NH3 + Pyruvate + H+  (cytosol)
   Genes: GCF_001077695.1_assembly_NZ_JXRW01000044.1_29_CDS
   Rhea 18408; KEGG R00396; MetaNetX MNXR95687

3. L-Aspartic acid:oxygen oxidoreductase (deaminating), EC 1.4.3.16, 1.4.3.2
   H2O + O2 + L-Aspartate → NH3 + H2O2 + Oxaloacetate  (cytosol)
   Genes: GCF_001077695.1_assembly_NZ_JXRW01000009.1_37_CDS
   Rhea 19028; KEGG R00357; MetaNetX MNXR96088

4. L-Aspartate:2-oxoglutarate aminotransferase, EC 2.6.1.1
   2-Oxoglutarate + L-Aspartate ⇌ L-Glutamate + Oxaloacetate  (cytosol)
   Genes: GCF_001077695.1_assembly_NZ_JXRW01000060.1_4_CDS
   Rhea 21827; KEGG R00355; MetaNetX MNXR96079

5. L-Glutamate:ammonia ligase (ADP-forming), EC 6.3.1.2
   ATP + NH3 + L-Glutamate → ADP + Phosphate + L-Glutamine + H+  (cytosol)
   Genes: GCF_001077695.1_assembly_NZ_JXRW01000033.1_5_CDS
   Rhea 16172; KEGG R00253; MetaNetX MNXR100024

6. L-Glutamine amidohydrolase, EC 3.5.1.2, 6.3.5.4, 6.3.5.5, 3.5.1.38
   H2O + L-Glutamine → NH3 + L-Glutamate  (cytosol)
   Genes: GCF_001077695.1_assembly_NZ_JXRW01000028.1_23_CDS
   Rhea 15892, 15890; KEGG R00256; MetaNetX MNXR100030

7. L-Glutamate:NADP+ oxidoreductase (deaminating), EC 1.4.1.3, 1.4.1.4
   H2O + NADP + L-Glutamate ⇌ NADPH + NH3 + 2-Oxoglutarate + H+  (cytosol)
   Genes: GCF_001077695.1_assembly_NZ_JXRW01000030.1_13_CDS or GCF_001077695.1_assembly_NZ_JXRW01000030.1_12_CDS
   Rhea 11615; KEGG R00248; MetaNetX MNXR100086

8. L-Glutamate:NADP+ oxidoreductase (transaminating), EC 1.4.1.13
   NADP + 2 L-Glutamate ⇌ NADPH + 2-Oxoglutarate + L-Glutamine + H+  (cytosol)
   Genes: GCF_001077695.1_assembly_NZ_JXRW01000030.1_13_CDS and GCF_001077695.1_assembly_NZ_JXRW01000030.1_12_CDS
   Rhea 11613, 15504; KEGG R00114; MetaNetX MNXR100291

9. L-glutamine:D-fructose-6-phosphate isomerase (deaminating), EC 2.6.1.16
   L-Glutamine + D-fructose-6-phosphate → L-Glutamate + D-Glucosamine phosphate  (cytosol)
   Rhea 13238, 13240; KEGG R00768; MetaNetX MNXR138476

10. 2-(Nomega-L-arginino)succinate arginine-lyase (fumarate-forming), EC 4.3.2.1
   L-Argininosuccinate ⇌ L-Arginine + Fumarate  (cytosol)
   Genes: GCF_001077695.1_assembly_NZ_JXRW01000034.1_44_CDS
   Rhea 24023; KEGG R01086; MetaNetX MNXR95948

11. L-Citrulline:L-aspartate ligase (AMP-forming), EC 6.3.4.5
   ATP + L-Aspartate + Citrulline → PPi + AMP + 2 H+ + L-Argininosuccinate  (cytosol)
   Genes: GCF_001077695.1_assembly_NZ_JXRW01000034.1_43_CDS
   Rhea 10935, 10933; KEGG R01954; MetaNetX MNXR95949, MNXR141914

12. L-Asparagine amidohydrolase, EC 3.5.1.1, 3.5.1.38
   H2O + L-Asparagine → NH3 + L-Aspartate  (cytosol)
   Genes: GCF_001077695.1_assembly_NZ_JXRW01000046.1_9_CDS
   Rhea 21019, 21017; KEGG R00485; MetaNetX MNXR96056

13. L-Aspartate:ammonia ligase (AMP-forming), EC 6.3.1.1, 6.3.5.4
   L-Aspartate + ATP + NH3 → PPi + AMP + L-Asparagine + 2 H+  (cytosol)
   Rhea 11375, 11373; KEGG R00483; MetaNetX MNXR96060

Subsystem: Alanine, aspartate and glutamate metabolism